Leptospira interrogans serovar Copenhageni str. Fiocruz L1-130 SEED model (ModelSEED/ProjectNotebooks): Ubiquinone Biosynthesis
Organism: Leptospira interrogans serovar Copenhageni
4 reactions and 7 genes.

reaction | equation | compartment | EC | gene rule | PMID
rxn03397 | S-Adenosyl-L-methionine + 2-Octaprenyl-6-methoxy-1,4-benzoquinone => S-Adenosyl-homocysteine + H+ + 2-Octaprenyl-3-methyl-6-methoxy-1,4-benzoquinone | cytosol | 2.1.1.- | (peg.3562) or (peg.636) | -
rxn03893: Hydroxybenzoate octaprenyltransferase | 4-Hydroxybenzoate + Farnesylfarnesylgeraniol => PPi + 3-Octaprenyl-4-hydroxybenzoate | cytosol | 2.5.1.- | peg.1568 | -
rxn03393: Octaprenyl-hydroxybenzoate decarboxylase | H+ + 3-Octaprenyl-4-hydroxybenzoate => CO2 + 2-Octaprenylphenol | cytosol | 4.1.1.- | (peg.1567) or (peg.1573) | -
rxn03394 | NADPH + O2 + H+ + 2-Octaprenylphenol => H2O + NADP + 2-Octaprenyl-6-hydroxyphenol | cytosol | 1.14.13.- | (peg.1367) or (peg.2322) | -

Genes: peg.1367, peg.2322, peg.3562, peg.636, peg.1567, peg.1573, peg.1568